Shewanella_sp__S8_bc8__testmultiplegenomes_RAST_fbamodel_SEED_model (TheMEMOLab/SalmonMicrobialGenomeAtlas_SMGA): Methane metabolism
Organism: Shewanella sp. S8
5 reactions and 4 genes.
The model file names no subsystems; reactions are grouped by the subsystem or pathway that their identifiers have in BiGG, VMH, KEGG or MetaCyc, so a group may be only a fragment of its pathway.

1. D-Fructose-1,6-bisphosphate 1-phosphohydrolase, EC 3.1.3.11
   H2O + D-fructose-1,6-bisphosphate => Phosphate + D-fructose-6-phosphate  (cytosol_0)
   Genes: Shewanella_sp._S8_bc8__testmultiplegenomes.RAST.CDS.1594

2. D fructose 1 6 bisphosphate D glyceraldehyde 3 phosphate lyase glycerone phosphate forming, EC 4.1.2.13
   D-fructose-1,6-bisphosphate <=> Glycerone-phosphate + Glyceraldehyde3-phosphate  (cytosol_0)
   Genes: Shewanella_sp._S8_bc8__testmultiplegenomes.RAST.CDS.4449

3. S-(hydroxymethyl)glutathione dehydrogenase, EC 1.-.-.-, 1.1.1.284
   NAD + S-(Hydroxymethyl)glutathione <=> NADH + H+ + S-Formylglutathione  (cytosol_0)
   Genes: Shewanella_sp._S8_bc8__testmultiplegenomes.RAST.CDS.2932

4. S-Formylglutathione hydrolase, EC 3.1.2.12
   H2O + S-Formylglutathione <=> GSH + Formate + H+  (cytosol_0)
   Genes: Shewanella_sp._S8_bc8__testmultiplegenomes.RAST.CDS.2934

5. S-(hydroxymethyl)glutathione synthase, EC 4.4.1.22
   GSH + Formaldehyde <=> S-(Hydroxymethyl)glutathione  (cytosol_0)
   Genes: unknown gene

Genes: Shewanella_sp._S8_bc8__testmultiplegenomes.RAST.CDS.1594, Shewanella_sp._S8_bc8__testmultiplegenomes.RAST.CDS.4449, Shewanella_sp._S8_bc8__testmultiplegenomes.RAST.CDS.2932, Shewanella_sp._S8_bc8__testmultiplegenomes.RAST.CDS.2934